ArabidopsisCoreModel (emilpaulitz/PCM): Glyoxylate and dicarboxylate metabolism
Organism: Arabidopsis thaliana
5 reactions and 8 genes.
The model file names no subsystems; reactions are grouped by the subsystem or pathway that their identifiers have in BiGG, VMH, KEGG or MetaCyc, so a group may be only a fragment of its pathway.

1. 2-dehydro-3-deoxy-phosphogluconate aldolase (DDPGA), EC 4.1.2.14
   (4R)-4-Hydroxy-2-oxoglutarate <=> Pyruvate + Glyoxylate  (chloroplast)
   Genes: sll0107

2. glyoxylate dehydrogenase (GLXO3r), EC 1.2.3.5
   H2O + O2 + Glyoxylate <=> H+ + Hydrogen peroxide + Oxalate  (chloroplast)
   Genes: sll1556

3. serine-glyoxilate aminotransferase (SPT_syn), EC 2.6.1.45
   L-Serine + Glyoxylate <=> Glycine + Hydroxypyruvate  (chloroplast)
   Genes: sll1559

4. Formate Dehydrogenase (ferrocytochrome c6) (periplasm) (FDH6pp), EC 1.2.2.1
   Formate [chloroplast] + 2 Ferricytochrom [periplasm] => H+ [chloroplast] + CO2 [chloroplast] + 2 Ferrocytochrom [periplasm]
   Genes: sll1359

5. Glycolate oxidase (GLYCTO1), EC 1.1.3.15
   O2 + Glycolate => Hydrogen peroxide + Glyoxylate  (chloroplast)
   Genes: (sll0404 or slr0806) and sll1189 and sll1831